Valine, leucine and isoleucine degradation in Akkermansia muciniphila
Subsystem of 239935.0 (lanl/friendlyNets), a genome-scale metabolic model of Akkermansia muciniphila. It holds 6 reactions and 6 genes.
The model file names no subsystems; reactions are grouped by the subsystem or pathway that their identifiers have in BiGG, VMH, KEGG or MetaCyc, so a group may be only a fragment of its pathway.

1. Propanoyl-CoA:carbon-dioxide ligase (ADP-forming), EC 6.4.1.3
   Propionyl-CoA + H2CO3 + ATP => D-methylmalonyl-CoA + ADP + Phosphate + H+  (cytosol)
   Genes: GOZ73_RS01065

2. Methylmalonyl-CoA epimerase, EC 5.1.99.1
   L-methylmalonyl-CoA <=> D-methylmalonyl-CoA  (cytosol)
   Genes: mce

3. L-Isoleucine:2-oxoglutarate aminotransferase, EC 2.6.1.42
   L-Isoleucine + 2-Oxoglutarate <=> 3MOP + L-Glutamate  (cytosol)
   Genes: ilvE

4. L-Valine:2-oxoglutarate aminotransferase, EC 2.6.1.42, 2.6.1.6
   2-Oxoglutarate + L-Valine <=> L-Glutamate + 3-Methyl-2-oxobutanoate  (cytosol)
   Genes: ilvE

5. L-Leucine:2-oxoglutarate aminotransferase, EC 2.6.1.42, 2.6.1.6, 2.6.1.67
   2-Oxoglutarate + L-Leucine <=> 4MOP + L-Glutamate  (cytosol)
   Genes: ilvE

6. (R)-Methylmalonyl-CoA CoA-carbonylmutase, EC 5.4.99.2
   L-methylmalonyl-CoA <=> Succinyl-CoA  (cytosol)
   Genes: WP_157738286.1 or WP_012421008.1 or WP_215840945.1